One subsystem of AGORA2 Escherichia coli 2762100, a genome-scale metabolic model of Escherichia coli 2762100, version 2.01: 7 reactions and 6 genes.

1. carbamate hydro-lyase, EC 4.2.1.104
   Cyanate + H2O → Carbamate  (cytosol)
   Genes: WP_000616243.1 or EC2762100_RS22600

2. carbamate hydro-lyase, EC 4.2.1.104
   Carbamate + 2 H+ ⇌ CO2 + Ammonium  (cytosol)
   Genes: EC2762100_RS22600 or WP_000616243.1

3. Cyanate C-N-lyase
   Cyanate + H+ + Bicarbonate ⇌ Carbamate + CO2  (cytosol)
   Genes: WP_000616243.1 or EC2762100_RS22600

4. NADH:hydroxylamine oxidoreductase
   H2O + NAD+ + Ammonium ⇌ 2 H+ + Hydroxylamine + NADH  (cytosol)
   Genes: WP_000458809.1 or EC2762100_RS19770

5. nitric oxide dioxygenase, EC 1.14.12.17
   NADH + 2 Nitric oxide + 2 O2 → H+ + NAD+ + 2 Nitrate  (cytosol)
   Genes: 1116013.3.2906_88.peg

6. nitric oxide dioxygenase, EC 1.14.12.17
   NADPH + 2 Nitric oxide + 2 O2 → H+ + NADP+ + 2 Nitrate  (cytosol)
   Genes: 1116013.3.2906_88.peg

7. Ureidoglycolate hydrolase, EC 3.5.3.19
   H2O + 2 H+ + (-)-Ureidoglycolate → CO2 + glyoxylate + 2 Ammonium  (cytosol)
   Genes: EC2762100_RS21765

Genes: WP_000616243.1, EC2762100_RS22600, WP_000458809.1, EC2762100_RS19770, 1116013.3.2906_88.peg, EC2762100_RS21765

Subsystem: Nitrogen metabolism